One subsystem of ecModel (SysBioChalmers/EnzymeConstrained_humanModels), a genome-scale metabolic model of Homo sapiens: 183 reactions and 12 genes (part 1 of 2).

1. (arm)
   CMP-N-acetylneuraminate + l2fn2m2masn -> pmet_HMR_7335  (Golgi apparatus)
   Genes: ST3GAL4 or ST3GAL3

2. (No1)
   0.00047081 prot_Q11206 [extracellular] + pmet_HMR_7335 [Golgi apparatus] -> CMP [Golgi apparatus] + H+ [Golgi apparatus] + keratan sulfate I biosynthesis, precursor 1 [Golgi apparatus]
   Genes: ST3GAL4

3. (arm)
   keratan sulfate I biosynthesis, precursor 1 + UDP-N-acetylglucosamine -> pmet_HMR_7336  (Golgi apparatus)
   Genes: B3GNT2 or B4GAT1

4. (No1)
   0.0015694 prot_Q9NY97 [extracellular] + pmet_HMR_7336 [Golgi apparatus] -> H+ [Golgi apparatus] + keratan sulfate I biosynthesis, precursor 2 [Golgi apparatus] + UDP [Golgi apparatus]
   Genes: B3GNT2

5. (arm)
   keratan sulfate I biosynthesis, precursor 2 + UDP-galactose -> pmet_HMR_7337  (Golgi apparatus)
   Genes: B4GALT1 or B4GALT2 or B4GALT5 or B4GALT3

6. (No1)
   5.4616e-08 prot_P15291 [extracellular] + pmet_HMR_7337 [Golgi apparatus] -> H+ [Golgi apparatus] + keratan sulfate I biosynthesis, precursor 3 [Golgi apparatus] + UDP [Golgi apparatus]
   Genes: B4GALT1

7. (arm)
   keratan sulfate I biosynthesis, precursor 3 + UDP-N-acetylglucosamine -> pmet_HMR_7338  (Golgi apparatus)
   Genes: B3GNT2 or B4GAT1

8. (No1)
   0.0015694 prot_Q9NY97 [extracellular] + pmet_HMR_7338 [Golgi apparatus] -> H+ [Golgi apparatus] + keratan sulfate I biosynthesis, precursor 4 [Golgi apparatus] + UDP [Golgi apparatus]
   Genes: B3GNT2

9. (No1)
   keratan sulfate I biosynthesis, precursor 4 [Golgi apparatus] + PAPS [Golgi apparatus] + 0.00053419 prot_Q9Y4C5 [extracellular] -> H+ [Golgi apparatus] + keratan sulfate I biosynthesis, precursor 5 [Golgi apparatus] + PAP [Golgi apparatus]
   Genes: CHST2

10. (arm)
   keratan sulfate I biosynthesis, precursor 5 + UDP-galactose -> pmet_HMR_7340  (Golgi apparatus)
   Genes: B4GALT1 or B4GALT2 or B4GALT5 or B4GALT3

11. (No1)
   5.4616e-08 prot_P15291 [extracellular] + pmet_HMR_7340 [Golgi apparatus] -> H+ [Golgi apparatus] + keratan sulfate I biosynthesis, precursor 6 [Golgi apparatus] + UDP [Golgi apparatus]
   Genes: B4GALT1

12. (arm)
   keratan sulfate I biosynthesis, precursor 6 + UDP-N-acetylglucosamine -> pmet_HMR_7341  (Golgi apparatus)
   Genes: B3GNT2 or B4GAT1

13. (No1)
   0.0015694 prot_Q9NY97 [extracellular] + pmet_HMR_7341 [Golgi apparatus] -> H+ [Golgi apparatus] + keratan sulfate I biosynthesis, precursor 7 [Golgi apparatus] + UDP [Golgi apparatus]
   Genes: B3GNT2

14. (No1)
   keratan sulfate I biosynthesis, precursor 7 [Golgi apparatus] + PAPS [Golgi apparatus] + 0.00053419 prot_Q9Y4C5 [extracellular] -> H+ [Golgi apparatus] + keratan sulfate I biosynthesis, precursor 8 [Golgi apparatus] + PAP [Golgi apparatus]
   Genes: CHST2

15. (arm)
   keratan sulfate I biosynthesis, precursor 8 + UDP-galactose -> pmet_HMR_7343  (Golgi apparatus)
   Genes: B4GALT1 or B4GALT2 or B4GALT5 or B4GALT3

16. (No1)
   5.4616e-08 prot_P15291 [extracellular] + pmet_HMR_7343 [Golgi apparatus] -> H+ [Golgi apparatus] + keratan sulfate I biosynthesis, precursor 9 [Golgi apparatus] + UDP [Golgi apparatus]
   Genes: B4GALT1

17. (arm)
   keratan sulfate I biosynthesis, precursor 9 + UDP-N-acetylglucosamine -> pmet_HMR_7344  (Golgi apparatus)
   Genes: B3GNT2 or B4GAT1

18. (No1)
   0.0015694 prot_Q9NY97 [extracellular] + pmet_HMR_7344 [Golgi apparatus] -> H+ [Golgi apparatus] + keratan sulfate I biosynthesis, precursor 10 [Golgi apparatus] + UDP [Golgi apparatus]
   Genes: B3GNT2

19. (No1)
   keratan sulfate I biosynthesis, precursor 10 [Golgi apparatus] + PAPS [Golgi apparatus] + 0.00053419 prot_Q9Y4C5 [extracellular] -> H+ [Golgi apparatus] + keratan sulfate I biosynthesis, precursor 11 [Golgi apparatus] + PAP [Golgi apparatus]
   Genes: CHST2

20. (arm)
   keratan sulfate I biosynthesis, precursor 11 + UDP-galactose -> pmet_HMR_7346  (Golgi apparatus)
   Genes: B4GALT1 or B4GALT2 or B4GALT5 or B4GALT3

21. (No1)
   5.4616e-08 prot_P15291 [extracellular] + pmet_HMR_7346 [Golgi apparatus] -> H+ [Golgi apparatus] + keratan sulfate I biosynthesis, precursor 12 [Golgi apparatus] + UDP [Golgi apparatus]
   Genes: B4GALT1

22. (arm)
   keratan sulfate I biosynthesis, precursor 12 + UDP-N-acetylglucosamine -> pmet_HMR_7347  (Golgi apparatus)
   Genes: B3GNT2 or B4GAT1

23. (No1)
   0.0015694 prot_Q9NY97 [extracellular] + pmet_HMR_7347 [Golgi apparatus] -> H+ [Golgi apparatus] + keratan sulfate I biosynthesis, precursor 13 [Golgi apparatus] + UDP [Golgi apparatus]
   Genes: B3GNT2

24. (No1)
   keratan sulfate I biosynthesis, precursor 13 [Golgi apparatus] + PAPS [Golgi apparatus] + 0.00053419 prot_Q9Y4C5 [extracellular] -> H+ [Golgi apparatus] + keratan sulfate I biosynthesis, precursor 14 [Golgi apparatus] + PAP [Golgi apparatus]
   Genes: CHST2

25. (arm)
   keratan sulfate I biosynthesis, precursor 14 + UDP-galactose -> pmet_HMR_7349  (Golgi apparatus)
   Genes: B4GALT1 or B4GALT2 or B4GALT5 or B4GALT3

26. (No1)
   5.4616e-08 prot_P15291 [extracellular] + pmet_HMR_7349 [Golgi apparatus] -> H+ [Golgi apparatus] + keratan sulfate I biosynthesis, precursor 15 [Golgi apparatus] + UDP [Golgi apparatus]
   Genes: B4GALT1

27. (arm)
   keratan sulfate I biosynthesis, precursor 15 + UDP-N-acetylglucosamine -> pmet_HMR_7350  (Golgi apparatus)
   Genes: B3GNT2 or B4GAT1

28. (No1)
   0.0015694 prot_Q9NY97 [extracellular] + pmet_HMR_7350 [Golgi apparatus] -> H+ [Golgi apparatus] + keratan sulfate I biosynthesis, precursor 16 [Golgi apparatus] + UDP [Golgi apparatus]
   Genes: B3GNT2

29. (No1)
   keratan sulfate I biosynthesis, precursor 16 [Golgi apparatus] + PAPS [Golgi apparatus] + 0.00053419 prot_Q9Y4C5 [extracellular] -> H+ [Golgi apparatus] + keratan sulfate I biosynthesis, precursor 17 [Golgi apparatus] + PAP [Golgi apparatus]
   Genes: CHST2

30. (arm)
   keratan sulfate I biosynthesis, precursor 17 + UDP-galactose -> pmet_HMR_7352  (Golgi apparatus)
   Genes: B4GALT1 or B4GALT2 or B4GALT5 or B4GALT3

31. (No1)
   5.4616e-08 prot_P15291 [extracellular] + pmet_HMR_7352 [Golgi apparatus] -> H+ [Golgi apparatus] + keratan sulfate I biosynthesis, precursor 18 [Golgi apparatus] + UDP [Golgi apparatus]
   Genes: B4GALT1

32. (arm)
   keratan sulfate I biosynthesis, precursor 18 + UDP-N-acetylglucosamine -> pmet_HMR_7353  (Golgi apparatus)
   Genes: B3GNT2 or B4GAT1

33. (No1)
   0.0015694 prot_Q9NY97 [extracellular] + pmet_HMR_7353 [Golgi apparatus] -> H+ [Golgi apparatus] + keratan sulfate I biosynthesis, precursor 19 [Golgi apparatus] + UDP [Golgi apparatus]
   Genes: B3GNT2

34. (No1)
   keratan sulfate I biosynthesis, precursor 19 [Golgi apparatus] + PAPS [Golgi apparatus] + 0.00053419 prot_Q9Y4C5 [extracellular] -> H+ [Golgi apparatus] + keratan sulfate I biosynthesis, precursor 20 [Golgi apparatus] + PAP [Golgi apparatus]
   Genes: CHST2

35. (arm)
   keratan sulfate I biosynthesis, precursor 20 + UDP-galactose -> pmet_HMR_7355  (Golgi apparatus)
   Genes: B4GALT1 or B4GALT2 or B4GALT5 or B4GALT3

36. (No1)
   5.4616e-08 prot_P15291 [extracellular] + pmet_HMR_7355 [Golgi apparatus] -> H+ [Golgi apparatus] + keratan sulfate I biosynthesis, precursor 21 [Golgi apparatus] + UDP [Golgi apparatus]
   Genes: B4GALT1

37. (arm)
   keratan sulfate I biosynthesis, precursor 21 + UDP-N-acetylglucosamine -> pmet_HMR_7356  (Golgi apparatus)
   Genes: B3GNT2 or B4GAT1

38. (No1)
   0.0015694 prot_Q9NY97 [extracellular] + pmet_HMR_7356 [Golgi apparatus] -> H+ [Golgi apparatus] + keratan sulfate I biosynthesis, precursor 22 [Golgi apparatus] + UDP [Golgi apparatus]
   Genes: B3GNT2

39. (No1)
   keratan sulfate I biosynthesis, precursor 22 [Golgi apparatus] + PAPS [Golgi apparatus] + 0.00053419 prot_Q9Y4C5 [extracellular] -> H+ [Golgi apparatus] + keratan sulfate I biosynthesis, precursor 23 [Golgi apparatus] + PAP [Golgi apparatus]
   Genes: CHST2

40. (arm)
   keratan sulfate I biosynthesis, precursor 23 + UDP-galactose -> pmet_HMR_7358  (Golgi apparatus)
   Genes: B4GALT1 or B4GALT2 or B4GALT5 or B4GALT3

41. (No1)
   5.4616e-08 prot_P15291 [extracellular] + pmet_HMR_7358 [Golgi apparatus] -> H+ [Golgi apparatus] + keratan sulfate I biosynthesis, precursor 24 [Golgi apparatus] + UDP [Golgi apparatus]
   Genes: B4GALT1

42. (arm)
   keratan sulfate I biosynthesis, precursor 24 + UDP-N-acetylglucosamine -> pmet_HMR_7359  (Golgi apparatus)
   Genes: B3GNT2 or B4GAT1

43. (No1)
   0.0015694 prot_Q9NY97 [extracellular] + pmet_HMR_7359 [Golgi apparatus] -> H+ [Golgi apparatus] + keratan sulfate I biosynthesis, precursor 25 [Golgi apparatus] + UDP [Golgi apparatus]
   Genes: B3GNT2

44. (No1)
   keratan sulfate I biosynthesis, precursor 25 [Golgi apparatus] + PAPS [Golgi apparatus] + 0.00053419 prot_Q9Y4C5 [extracellular] -> H+ [Golgi apparatus] + keratan sulfate I biosynthesis, precursor 26 [Golgi apparatus] + PAP [Golgi apparatus]
   Genes: CHST2

45. (arm)
   keratan sulfate I biosynthesis, precursor 26 + UDP-galactose -> pmet_HMR_7361  (Golgi apparatus)
   Genes: B4GALT1 or B4GALT2 or B4GALT5 or B4GALT3

46. (No1)
   5.4616e-08 prot_P15291 [extracellular] + pmet_HMR_7361 [Golgi apparatus] -> H+ [Golgi apparatus] + keratan sulfate I biosynthesis, precursor 27 [Golgi apparatus] + UDP [Golgi apparatus]
   Genes: B4GALT1

47. (arm)
   keratan sulfate I biosynthesis, precursor 27 + UDP-N-acetylglucosamine -> pmet_HMR_7362  (Golgi apparatus)
   Genes: B3GNT2 or B4GAT1

48. (No1)
   0.0015694 prot_Q9NY97 [extracellular] + pmet_HMR_7362 [Golgi apparatus] -> H+ [Golgi apparatus] + keratan sulfate I biosynthesis, precursor 28 [Golgi apparatus] + UDP [Golgi apparatus]
   Genes: B3GNT2

49. (No1)
   keratan sulfate I biosynthesis, precursor 28 [Golgi apparatus] + PAPS [Golgi apparatus] + 0.00053419 prot_Q9Y4C5 [extracellular] -> H+ [Golgi apparatus] + keratan sulfate I biosynthesis, precursor 29 [Golgi apparatus] + PAP [Golgi apparatus]
   Genes: CHST2

50. (arm)
   keratan sulfate I biosynthesis, precursor 29 + UDP-galactose -> pmet_HMR_7364  (Golgi apparatus)
   Genes: B4GALT1 or B4GALT2 or B4GALT5 or B4GALT3

51. (No1)
   5.4616e-08 prot_P15291 [extracellular] + pmet_HMR_7364 [Golgi apparatus] -> H+ [Golgi apparatus] + keratan sulfate I biosynthesis, precursor 30 [Golgi apparatus] + UDP [Golgi apparatus]
   Genes: B4GALT1

52. (arm)
   keratan sulfate I biosynthesis, precursor 30 + UDP-N-acetylglucosamine -> pmet_HMR_7365  (Golgi apparatus)
   Genes: B3GNT2 or B4GAT1

53. (No1)
   0.0015694 prot_Q9NY97 [extracellular] + pmet_HMR_7365 [Golgi apparatus] -> H+ [Golgi apparatus] + keratan sulfate I biosynthesis, precursor 31 [Golgi apparatus] + UDP [Golgi apparatus]
   Genes: B3GNT2

54. (No1)
   keratan sulfate I biosynthesis, precursor 31 [Golgi apparatus] + PAPS [Golgi apparatus] + 0.00053419 prot_Q9Y4C5 [extracellular] -> H+ [Golgi apparatus] + keratan sulfate I biosynthesis, precursor 32 [Golgi apparatus] + PAP [Golgi apparatus]
   Genes: CHST2

55. (arm)
   keratan sulfate I biosynthesis, precursor 32 + UDP-galactose -> pmet_HMR_7367  (Golgi apparatus)
   Genes: B4GALT1 or B4GALT2 or B4GALT5 or B4GALT3

56. (No1)
   5.4616e-08 prot_P15291 [extracellular] + pmet_HMR_7367 [Golgi apparatus] -> H+ [Golgi apparatus] + keratan sulfate I biosynthesis, precursor 33 [Golgi apparatus] + UDP [Golgi apparatus]
   Genes: B4GALT1

57. (arm)
   keratan sulfate I biosynthesis, precursor 33 + UDP-N-acetylglucosamine -> pmet_HMR_7368  (Golgi apparatus)
   Genes: B3GNT2 or B4GAT1

58. (No1)
   0.0015694 prot_Q9NY97 [extracellular] + pmet_HMR_7368 [Golgi apparatus] -> H+ [Golgi apparatus] + keratan sulfate I biosynthesis, precursor 34 [Golgi apparatus] + UDP [Golgi apparatus]
   Genes: B3GNT2

59. (No1)
   keratan sulfate I biosynthesis, precursor 34 [Golgi apparatus] + PAPS [Golgi apparatus] + 0.00053419 prot_Q9Y4C5 [extracellular] -> H+ [Golgi apparatus] + keratan sulfate I biosynthesis, precursor 35 [Golgi apparatus] + PAP [Golgi apparatus]
   Genes: CHST2

60. (arm)
   keratan sulfate I biosynthesis, precursor 35 + UDP-galactose -> pmet_HMR_7370  (Golgi apparatus)
   Genes: B4GALT1 or B4GALT2 or B4GALT5 or B4GALT3

61. (No1)
   5.4616e-08 prot_P15291 [extracellular] + pmet_HMR_7370 [Golgi apparatus] -> H+ [Golgi apparatus] + keratan sulfate I biosynthesis, precursor 36 [Golgi apparatus] + UDP [Golgi apparatus]
   Genes: B4GALT1

62. (No1)
   keratan sulfate I biosynthesis, precursor 36 [Golgi apparatus] + PAPS [Golgi apparatus] + 1.0769 prot_Q9NS84 [extracellular] -> H+ [Golgi apparatus] + keratan sulfate I [Golgi apparatus] + PAP [Golgi apparatus]
   Genes: CHST7

63. (No2)
   5.4616e-08 prot_O60909 [extracellular] + pmet_HMR_7370 [Golgi apparatus] -> H+ [Golgi apparatus] + keratan sulfate I biosynthesis, precursor 36 [Golgi apparatus] + UDP [Golgi apparatus]
   Genes: B4GALT2

64. (No3)
   5.4616e-08 prot_O43286 [extracellular] + pmet_HMR_7370 [Golgi apparatus] -> H+ [Golgi apparatus] + keratan sulfate I biosynthesis, precursor 36 [Golgi apparatus] + UDP [Golgi apparatus]
   Genes: B4GALT5

65. (No4)
   5.4616e-08 prot_O60512 [extracellular] + pmet_HMR_7370 [Golgi apparatus] -> H+ [Golgi apparatus] + keratan sulfate I biosynthesis, precursor 36 [Golgi apparatus] + UDP [Golgi apparatus]
   Genes: B4GALT3

66. (No2)
   0.00029869 prot_O43505 [extracellular] + pmet_HMR_7368 [Golgi apparatus] -> H+ [Golgi apparatus] + keratan sulfate I biosynthesis, precursor 34 [Golgi apparatus] + UDP [Golgi apparatus]
   Genes: B4GAT1

67. (No2)
   5.4616e-08 prot_O60909 [extracellular] + pmet_HMR_7367 [Golgi apparatus] -> H+ [Golgi apparatus] + keratan sulfate I biosynthesis, precursor 33 [Golgi apparatus] + UDP [Golgi apparatus]
   Genes: B4GALT2

68. (No3)
   5.4616e-08 prot_O43286 [extracellular] + pmet_HMR_7367 [Golgi apparatus] -> H+ [Golgi apparatus] + keratan sulfate I biosynthesis, precursor 33 [Golgi apparatus] + UDP [Golgi apparatus]
   Genes: B4GALT5

69. (No4)
   5.4616e-08 prot_O60512 [extracellular] + pmet_HMR_7367 [Golgi apparatus] -> H+ [Golgi apparatus] + keratan sulfate I biosynthesis, precursor 33 [Golgi apparatus] + UDP [Golgi apparatus]
   Genes: B4GALT3

70. (No2)
   0.00029869 prot_O43505 [extracellular] + pmet_HMR_7365 [Golgi apparatus] -> H+ [Golgi apparatus] + keratan sulfate I biosynthesis, precursor 31 [Golgi apparatus] + UDP [Golgi apparatus]
   Genes: B4GAT1

71. (No2)
   5.4616e-08 prot_O60909 [extracellular] + pmet_HMR_7364 [Golgi apparatus] -> H+ [Golgi apparatus] + keratan sulfate I biosynthesis, precursor 30 [Golgi apparatus] + UDP [Golgi apparatus]
   Genes: B4GALT2

72. (No3)
   5.4616e-08 prot_O43286 [extracellular] + pmet_HMR_7364 [Golgi apparatus] -> H+ [Golgi apparatus] + keratan sulfate I biosynthesis, precursor 30 [Golgi apparatus] + UDP [Golgi apparatus]
   Genes: B4GALT5

73. (No4)
   5.4616e-08 prot_O60512 [extracellular] + pmet_HMR_7364 [Golgi apparatus] -> H+ [Golgi apparatus] + keratan sulfate I biosynthesis, precursor 30 [Golgi apparatus] + UDP [Golgi apparatus]
   Genes: B4GALT3

74. (No2)
   0.00029869 prot_O43505 [extracellular] + pmet_HMR_7362 [Golgi apparatus] -> H+ [Golgi apparatus] + keratan sulfate I biosynthesis, precursor 28 [Golgi apparatus] + UDP [Golgi apparatus]
   Genes: B4GAT1

75. (No2)
   5.4616e-08 prot_O60909 [extracellular] + pmet_HMR_7361 [Golgi apparatus] -> H+ [Golgi apparatus] + keratan sulfate I biosynthesis, precursor 27 [Golgi apparatus] + UDP [Golgi apparatus]
   Genes: B4GALT2

76. (No3)
   5.4616e-08 prot_O43286 [extracellular] + pmet_HMR_7361 [Golgi apparatus] -> H+ [Golgi apparatus] + keratan sulfate I biosynthesis, precursor 27 [Golgi apparatus] + UDP [Golgi apparatus]
   Genes: B4GALT5

77. (No4)
   5.4616e-08 prot_O60512 [extracellular] + pmet_HMR_7361 [Golgi apparatus] -> H+ [Golgi apparatus] + keratan sulfate I biosynthesis, precursor 27 [Golgi apparatus] + UDP [Golgi apparatus]
   Genes: B4GALT3

78. (No2)
   0.00029869 prot_O43505 [extracellular] + pmet_HMR_7359 [Golgi apparatus] -> H+ [Golgi apparatus] + keratan sulfate I biosynthesis, precursor 25 [Golgi apparatus] + UDP [Golgi apparatus]
   Genes: B4GAT1

79. (No2)
   5.4616e-08 prot_O60909 [extracellular] + pmet_HMR_7358 [Golgi apparatus] -> H+ [Golgi apparatus] + keratan sulfate I biosynthesis, precursor 24 [Golgi apparatus] + UDP [Golgi apparatus]
   Genes: B4GALT2

80. (No3)
   5.4616e-08 prot_O43286 [extracellular] + pmet_HMR_7358 [Golgi apparatus] -> H+ [Golgi apparatus] + keratan sulfate I biosynthesis, precursor 24 [Golgi apparatus] + UDP [Golgi apparatus]
   Genes: B4GALT5

81. (No4)
   5.4616e-08 prot_O60512 [extracellular] + pmet_HMR_7358 [Golgi apparatus] -> H+ [Golgi apparatus] + keratan sulfate I biosynthesis, precursor 24 [Golgi apparatus] + UDP [Golgi apparatus]
   Genes: B4GALT3

82. (No2)
   0.00029869 prot_O43505 [extracellular] + pmet_HMR_7356 [Golgi apparatus] -> H+ [Golgi apparatus] + keratan sulfate I biosynthesis, precursor 22 [Golgi apparatus] + UDP [Golgi apparatus]
   Genes: B4GAT1

83. (No2)
   5.4616e-08 prot_O60909 [extracellular] + pmet_HMR_7355 [Golgi apparatus] -> H+ [Golgi apparatus] + keratan sulfate I biosynthesis, precursor 21 [Golgi apparatus] + UDP [Golgi apparatus]
   Genes: B4GALT2

84. (No3)
   5.4616e-08 prot_O43286 [extracellular] + pmet_HMR_7355 [Golgi apparatus] -> H+ [Golgi apparatus] + keratan sulfate I biosynthesis, precursor 21 [Golgi apparatus] + UDP [Golgi apparatus]
   Genes: B4GALT5

85. (No4)
   5.4616e-08 prot_O60512 [extracellular] + pmet_HMR_7355 [Golgi apparatus] -> H+ [Golgi apparatus] + keratan sulfate I biosynthesis, precursor 21 [Golgi apparatus] + UDP [Golgi apparatus]
   Genes: B4GALT3

86. (No2)
   0.00029869 prot_O43505 [extracellular] + pmet_HMR_7353 [Golgi apparatus] -> H+ [Golgi apparatus] + keratan sulfate I biosynthesis, precursor 19 [Golgi apparatus] + UDP [Golgi apparatus]
   Genes: B4GAT1

87. (No2)
   5.4616e-08 prot_O60909 [extracellular] + pmet_HMR_7352 [Golgi apparatus] -> H+ [Golgi apparatus] + keratan sulfate I biosynthesis, precursor 18 [Golgi apparatus] + UDP [Golgi apparatus]
   Genes: B4GALT2

88. (No3)
   5.4616e-08 prot_O43286 [extracellular] + pmet_HMR_7352 [Golgi apparatus] -> H+ [Golgi apparatus] + keratan sulfate I biosynthesis, precursor 18 [Golgi apparatus] + UDP [Golgi apparatus]
   Genes: B4GALT5

89. (No4)
   5.4616e-08 prot_O60512 [extracellular] + pmet_HMR_7352 [Golgi apparatus] -> H+ [Golgi apparatus] + keratan sulfate I biosynthesis, precursor 18 [Golgi apparatus] + UDP [Golgi apparatus]
   Genes: B4GALT3

90. (No2)
   0.00029869 prot_O43505 [extracellular] + pmet_HMR_7350 [Golgi apparatus] -> H+ [Golgi apparatus] + keratan sulfate I biosynthesis, precursor 16 [Golgi apparatus] + UDP [Golgi apparatus]
   Genes: B4GAT1

91. (No2)
   5.4616e-08 prot_O60909 [extracellular] + pmet_HMR_7349 [Golgi apparatus] -> H+ [Golgi apparatus] + keratan sulfate I biosynthesis, precursor 15 [Golgi apparatus] + UDP [Golgi apparatus]
   Genes: B4GALT2

92. (No3)
   5.4616e-08 prot_O43286 [extracellular] + pmet_HMR_7349 [Golgi apparatus] -> H+ [Golgi apparatus] + keratan sulfate I biosynthesis, precursor 15 [Golgi apparatus] + UDP [Golgi apparatus]
   Genes: B4GALT5

93. (No4)
   5.4616e-08 prot_O60512 [extracellular] + pmet_HMR_7349 [Golgi apparatus] -> H+ [Golgi apparatus] + keratan sulfate I biosynthesis, precursor 15 [Golgi apparatus] + UDP [Golgi apparatus]
   Genes: B4GALT3

94. (No2)
   0.00029869 prot_O43505 [extracellular] + pmet_HMR_7347 [Golgi apparatus] -> H+ [Golgi apparatus] + keratan sulfate I biosynthesis, precursor 13 [Golgi apparatus] + UDP [Golgi apparatus]
   Genes: B4GAT1

Subsystem: Keratan sulfate biosynthesis